Others in Bacteroides caccae ATCC 43185
Subsystem of Bacteroides caccae ATCC 43185 (hariszaf/metabolic_toy_model), a genome-scale metabolic model of Bacteroides caccae ATCC 43185. It holds 3 reactions and 2 genes.

- NADP+ + Protein dithiol <=> H+ + NADPH + Protein disulfide in the cytoplasm. NADPH protein-disulfide oxidoreductase, encoded by 411901.7.peg.2060.
- 5-Hydroxyisourate + H2O <=> (R)-Allantoin + CO2 in the cytoplasm. RE3351C, no gene assigned.
- H2O + Peptide-L-methionine + Oxidized thioredoxin <=> Peptide-L-methionine (R)-S-oxide + Reduced thioredoxin in the cytoplasm. Peptide-methionine thioredoxin-disulfide S-oxidoreductase, encoded by 411901.7.peg.315.

Genes: 411901.7.peg.2060, 411901.7.peg.315